gapseq_com (YunliEricHsieh/IMIC): Reactions with no subsystem (part 48 of 102)
Organism: an organism or community that the file does not name
28846 reactions and 7829 genes.

- MNXM1 + MNXM10 + MNXM5960 -> MNXM8 + MNXM1469 in the cytosol_6. MNXR135779_c6, no gene assigned.
- MNXM1 + MNXM731940 + MNXM1469 -> MNXM13 + MNXM740696 + MNXM6839 in the cytosol_6. MNXR135713_c6, encoded by HLX48_RS09065 or HLX48_RS04555 or HLX48_RS09055 or HLX48_RS09060.
- MNXM1 + MNXM738702 + MNXM6839 -> MNXM5 + MNXM6556 in the cytosol_6. MNXR94947_c6, encoded by HLX48_RS09380.
- H2O + MNXM5 + MNXM422 -> 2 MNXM1 + MNXM738702 + MNXM192 in the cytosol_6. MNXR94991_c6, encoded by HLX48_RS02630.
- MNXM1107769 + MNXM192 -> H2O + MNXM56612 in the cytosol_6. MNXR95133_c6_r, encoded by HLX48_RS01130 or HLX48_RS01630 or HLX48_RS01780 or HLX48_RS04010 or HLX48_RS04220 or HLX48_RS04615 or HLX48_RS04805 or HLX48_RS08190 or HLX48_RS08755 or HLX48_RS08905.
- H2O + MNXM56612 -> MNXM1107769 + MNXM192 in the cytosol_6. MNXR95133_c6, encoded by HLX48_RS02185 or HLX48_RS02415.
- MNXM144 + MNXM1107769 -> H2O + MNXM726951 in the cytosol_6. MNXR145207_c6_r, encoded by HLX48_RS04070.
- H2O + MNXM726951 -> MNXM144 + MNXM1107769 in the cytosol_6. MNXR145207_c6, encoded by HLX48_RS09450.
- MNXM3 + MNXM144 + MNXM2583 -> 2 MNXM1 + MNXM11 + MNXM728294 + MNXM735771 in the cytosol_6. MNXR112807_c6, encoded by HLX48_RS00390 or HLX48_RS13175.
- MNXM1 + MNXM11 + MNXM728294 + MNXM741324 -> MNXM3 + MNXM738804 + MNXM90882 in the cytosol_6. MNXR145600_c6_r, encoded by HLX48_RS02645.
- MNXM3 + MNXM735704 -> MNXM40333 + MNXM729018 in the cytosol_6. MNXR146894_c6, encoded by HLX48_RS11130.
- MNXM40333 + MNXM286 -> MNXM3 + MNXM735047 in the cytosol_6. MNXR101940_c6_r, encoded by HLX48_RS01130 or HLX48_RS01630 or HLX48_RS01780 or HLX48_RS04220 or HLX48_RS04615 or HLX48_RS04805 or HLX48_RS08190 or HLX48_RS08755 or HLX48_RS08905 or HLX48_RS12920.
- MNXM3 + MNXM1103553 -> 2 MNXM1 + MNXM728294 + MNXM1561 in the cytosol_6. MNXR188173_c6, encoded by HLX48_RS00120.
- H2O + MNXM1561 -> MNXM1 + MNXM9 + MNXM1189 in the cytosol_6. MNXR100099_c6, encoded by HLX48_RS00695 or HLX48_RS12495.
- MNXM1 + MNXM738702 + MNXM1370 -> H2O + MNXM5 + MNXM736332 in the cytosol_6. MNXR108140_c6, encoded by HLX48_RS11825.
- MNXM9 + MNXM5 + MNXM361 -> MNXM1 + MNXM738702 + MNXM1177 in the cytosol_6. MNXR96039_c6, encoded by HLX48_RS11120.
- MNXM1 + MNXM738702 + MNXM1177 -> MNXM9 + MNXM5 + MNXM361 in the cytosol_6. MNXR96039_c6_r, encoded by HLX48_RS12630.
- MNXM23 + MNXM361 -> H2O + MNXM1 + MNXM1137652 in the cytosol_6. MNXR125801_c6, encoded by HLX48_RS11830 and HLX48_RS11835.
- MNXM1 + MNXM738702 + MNXM1137652 -> H2O + MNXM5 + MNXM480 in the cytosol_6. MNXR134418_c6, encoded by HLX48_RS11530.
- H2O + MNXM5 + MNXM735171 -> MNXM1 + MNXM738702 + MNXM741173 + MNXM741240 in the cytosol_6. MNXR146360_c6, encoded by HLX48_RS03805 or HLX48_RS10810.
- H2O + MNXM1 + MNXM1103734 -> MNXM729302 + MNXM1532 in the cytosol_6. MNXR189560_c6, encoded by HLX48_RS08870.
- MNXM1 + MNXM738702 + MNXM1532 -> MNXM5 + MNXM1178 in the cytosol_6. MNXR95898_c6_r, encoded by HLX48_RS01130 or HLX48_RS01630 or HLX48_RS01780 or HLX48_RS04010 or HLX48_RS04220 or HLX48_RS04615 or HLX48_RS04805 or HLX48_RS08190 or HLX48_RS08755 or HLX48_RS08905.
- MNXM5 + MNXM1178 -> MNXM1 + MNXM738702 + MNXM1532 in the cytosol_6. MNXR95898_c6, encoded by HLX48_RS00680.
- MNXM1 + MNXM1455 -> H2O + MNXM13 + MNXM730763 in the cytosol_6. MNXR145290_c6, encoded by HLX48_RS02195.
- MNXM730763 -> MNXM735090 + MNXM739946 in the cytosol_6. MNXR151536_c6, encoded by HLX48_RS09195.
- MNXM737787 + MNXM735090 -> H2O + MNXM741553 in the cytosol_6. MNXR146597_c6, encoded by HLX48_RS12070.
- MNXM20 + MNXM741553 -> MNXM741173 + MNXM315 in the cytosol_6. MNXR146599_c6, encoded by HLX48_RS08290 or HLX48_RS09975.
- MNXM741173 + MNXM315 -> MNXM20 + MNXM741553 in the cytosol_6. MNXR146599_c6_r, encoded by HLX48_RS03985 or HLX48_RS05015 or HLX48_RS06730 or HLX48_RS08750 or HLX48_RS09450 or HLX48_RS13100.
- MNXM20 + MNXM741664 -> MNXM741173 + MNXM730221 in the cytosol_6. MNXR126234_c6, encoded by HLX48_RS00695 or HLX48_RS12495.
- MNXM741173 -> MNXM331 in the cytosol_6. MNXR100288_c6, encoded by HLX48_RS02325.
- MNXM3 + MNXM331 + MNXM732162 -> MNXM1 + MNXM9 + MNXM40333 + MNXM741612 in the cytosol_6. MNXR146663_c6, encoded by HLX48_RS01130 or HLX48_RS04220 or HLX48_RS04615 or HLX48_RS08190 or HLX48_RS08755 or HLX48_RS08905.
- 2 H2O + MNXM1 + MNXM5613 -> MNXM729302 + MNXM733981 in the cytosol_6. MNXR145813_c6, encoded by HLX48_RS09855.
- MNXM3 + MNXM729302 + MNXM88512 -> MNXM1 + MNXM9 + MNXM40333 + MNXM88510 in the cytosol_6. MNXR100252_c6, encoded by HLX48_RS05520.
- MNXM1 + MNXM738702 + MNXM1106007 -> MNXM5 + MNXM1093479 in the cytosol_6. MNXR192338_c6, encoded by HLX48_RS02645.
- MNXM5 + MNXM733896 -> MNXM1 + MNXM738702 + MNXM734122 in the cytosol_6. MNXR191429_c6, encoded by HLX48_RS04100.
- MNXM1 + MNXM741173 + MNXM1105116 -> H2O + MNXM13 + MNXM1104882 in the cytosol_6. MNXR105362_c6, encoded by HLX48_RS09270.
- H2O + MNXM1104882 -> MNXM741173 + MNXM4482 in the cytosol_6. MNXR108560_c6_r, encoded by HLX48_RS07955.
- MNXM741173 + MNXM4482 -> H2O + MNXM1104882 in the cytosol_6. MNXR108560_c6, encoded by HLX48_RS06685.
- MNXM3 + MNXM741173 + MNXM738068 -> MNXM1 + MNXM9 + MNXM40333 + MNXM735669 in the cytosol_6. MNXR100074_c6, encoded by HLX48_RS03435 or HLX48_RS06505.
- MNXM1 + MNXM3 + MNXM1137660 -> MNXM40333 + MNXM4296 in the cytosol_6. MNXR108581_c6, encoded by HLX48_RS00980.
- MNXM40333 + MNXM1108073 -> MNXM3 + MNXM727604 in the cytosol_6. MNXR191159_c6_r, encoded by HLX48_RS03160.
- MNXM3 + MNXM29 + MNXM735669 -> MNXM1 + MNXM9 + MNXM40333 + MNXM490899 in the cytosol_6. MNXR100450_c6, encoded by HLX48_RS10595.
- MNXM1 + MNXM1105937 + MNXM1104535 -> MNXM1105762 + MNXM1104459 in the cytosol_6. MNXR192635_c6, no gene assigned.
- MNXM3 + MNXM60 + MNXM1104459 -> MNXM1 + MNXM9 + MNXM40333 + MNXM1137668 in the cytosol_6. MNXR195395_c6, encoded by HLX48_RS01300.
- H2O + MNXM1137668 -> MNXM1104235 in the cytosol_6. MNXR195397_c6_r, encoded by HLX48_RS10810.
- MNXM1104235 -> MNXM1104266 + MNXM729595 in the cytosol_6. MNXR145225_c6, encoded by HLX48_RS02275.
- MNXM1 + MNXM1104266 + MNXM728199 -> MNXM26 + MNXM1104673 in the cytosol_6. MNXR109645_c6, encoded by HLX48_RS04940.
- MNXM738702 + MNXM1104673 -> MNXM5 + MNXM1106156 in the cytosol_6. MNXR188621_c6, encoded by HLX48_RS11845.
- MNXM1 + MNXM731835 + MNXM1106156 -> MNXM1094052 + MNXM726795 in the cytosol_6. MNXR147312_c6_r, encoded by HLX48_RS06905.
- MNXM1094052 + MNXM726795 -> MNXM1 + MNXM731835 + MNXM1106156 in the cytosol_6. MNXR147312_c6, encoded by HLX48_RS03470.
- H2O + MNXM1 + MNXM73 + MNXM1105998 -> MNXM9 + MNXM1104151 in the cytosol_6. MNXR148733_c6, encoded by HLX48_RS01135.
- MNXM9 + MNXM5 + MNXM1062 -> MNXM1 + MNXM738702 + MNXM1384 in the cytosol_6. MNXR95530_c6, encoded by HLX48_RS04365.
- MNXM40333 + MNXM1384 -> MNXM3 + MNXM730 in the cytosol_6. MNXR95256_c6_r, no gene assigned.
- MNXM3 + MNXM1103086 -> MNXM1 + MNXM40333 + MNXM1104555 in the cytosol_6. MNXR190488_c6, no gene assigned.
- H2O + MNXM1104555 -> 2 MNXM1 + MNXM1103458 + MNXM58 in the cytosol_6. MNXR188613_c6, encoded by HLX48_RS03925.
- H2O + MNXM1103458 -> MNXM9 + MNXM728294 in the cytosol_6. MNXR190736_c6, encoded by HLX48_RS01370 and (HLX48_RS01230 or HLX48_RS11585).
- H2O + MNXM728294 -> MNXM1104056 + MNXM168 in the cytosol_6. MNXR190676_c6, encoded by HLX48_RS11585.
- MNXM1104056 + MNXM5511 -> MNXM733314 + MNXM5412 in the cytosol_6. MNXR143581_c6, encoded by HLX48_RS04215 or HLX48_RS04610 or HLX48_RS07475.
- MNXM733314 + MNXM5412 -> MNXM1104056 + MNXM5511 in the cytosol_6. MNXR143581_c6_r, encoded by HLX48_RS10240.
- MNXM1104056 + MNXM761 -> H2O + MNXM1103302 in the cytosol_6. MNXR190816_c6_r, encoded by HLX48_RS08350.
- H2O + MNXM1103302 -> MNXM9 + MNXM1104207 in the cytosol_6. MNXR188531_c6, encoded by HLX48_RS01290.
- MNXM1 + MNXM9 + MNXM465 -> MNXM1108206 + MNXM138 in the cytosol_6. MNXR192558_c6_r, no gene assigned.
- MNXM1108206 -> MNXM729302 + MNXM737340 in the cytosol_6. MNXR96099_c6, encoded by HLX48_RS08620.
- MNXM3 + MNXM729302 + MNXM739669 -> MNXM1 + MNXM9 + MNXM40333 + MNXM88508 in the cytosol_6. MNXR152179_c6, encoded by HLX48_RS05520.
- MNXM1 + MNXM3 + MNXM1104391 -> MNXM40333 + MNXM1101289 in the cytosol_6. MNXR103045_c6, encoded by HLX48_RS00310.
- MNXM40333 + MNXM1101289 -> MNXM1 + MNXM3 + MNXM1104391 in the cytosol_6. MNXR103045_c6_r, encoded by HLX48_RS02415 and HLX48_RS05685.
- 2 MNXM1 + MNXM741173 + MNXM1422 + MNXM1103365 -> MNXM37 + MNXM1408 in the cytosol_6. MNXR188249_c6, encoded by HLX48_RS00265.
- MNXM37 + MNXM1408 -> 2 MNXM1 + MNXM741173 + MNXM1422 + MNXM1103365 in the cytosol_6. MNXR188249_c6_r, encoded by HLX48_RS02415 and HLX48_RS05685.
- MNXM1102376 + MNXM1103365 -> MNXM1103936 + MNXM1104518 in the cytosol_6. MNXR190625_c6, encoded by ((HLX48_RS00340 or HLX48_RS00845 or HLX48_RS08855) and (HLX48_RS01130 or HLX48_RS01240 or HLX48_RS01630 or HLX48_RS01780 or HLX48_RS02135 or HLX48_RS02840 or HLX48_RS03110 or HLX48_RS03750 or HLX48_RS04010 or HLX48_RS04215 or HLX48_RS04220 or HLX48_RS04630 or HLX48_RS04610 or HLX48_RS04615 or HLX48_RS04625 or HLX48_RS04805 or HLX48_RS04810 or HLX48_RS05015 or HLX48_RS05680 or HLX48_RS08190 or HLX48_RS08360 or HLX48_RS08755 or HLX48_RS08870 or HLX48_RS08905 or HLX48_RS11130 or HLX48_RS11580 or HLX48_RS11865 or HLX48_RS12075 or HLX48_RS12415 or HLX48_RS12455 or HLX48_RS12920 or HLX48_RS13595 or HLX48_RS13870 or HLX48_RS14220) and (HLX48_RS03710 or HLX48_RS08860) and HLX48_RS09075 and HLX48_RS14520 and HLX48_RS14905) or HLX48_RS14240.
- MNXM3 + MNXM39 + MNXM1103936 -> MNXM9 + MNXM40333 + MNXM1102376 in the cytosol_6. MNXR191099_c6, encoded by HLX48_RS12415.
- MNXM3 + MNXM741173 + MNXM1102376 -> MNXM1 + MNXM9 + MNXM40333 + MNXM33047 in the cytosol_6. MNXR139056_c6, encoded by HLX48_RS07900.
- MNXM1 + MNXM1397 -> MNXM1408 in the cytosol_6. MNXR103169_c6, encoded by HLX48_RS02410 and HLX48_RS05685.
- MNXM1408 -> MNXM1 + MNXM1397 in the cytosol_6. MNXR103169_c6_r, encoded by HLX48_RS02410 and HLX48_RS05685.
- MNXM1397 -> H2O + MNXM729422 in the cytosol_6. MNXR146119_c6_r, encoded by HLX48_RS01300.
- H2O + MNXM729422 -> MNXM1397 in the cytosol_6. MNXR146119_c6, encoded by HLX48_RS04215.
- H2O + 2 MNXM1 + MNXM1015 -> MNXM13 + MNXM729302 + MNXM9987 in the cytosol_6. MNXR132730_c6, encoded by HLX48_RS02415 and HLX48_RS05685.
- MNXM1 + MNXM10 + MNXM729302 + MNXM20 -> H2O + MNXM8 + MNXM741173 in the cytosol_6. MNXR144972_c6_r, encoded by HLX48_RS02680.
- MNXM3 + MNXM741173 + MNXM722728 -> MNXM1 + MNXM9 + MNXM40333 + MNXM281 in the cytosol_6. MNXR140043_c6, encoded by HLX48_RS12070.
- MNXM1 + MNXM738702 + MNXM1104631 -> MNXM5 + MNXM1092836 in the cytosol_6. MNXR148962_c6, encoded by HLX48_RS06795.
- MNXM1 + MNXM1105937 + MNXM1092836 -> MNXM1105762 + MNXM1104631 in the cytosol_6. MNXR192175_c6, encoded by HLX48_RS06795.
- H2O + MNXM1104631 -> MNXM1104681 in the cytosol_6. MNXR153436_c6_r, encoded by HLX48_RS06795.
- MNXM8 + MNXM1104681 -> MNXM1 + MNXM10 + MNXM1104685 in the cytosol_6. MNXR188203_c6, encoded by HLX48_RS03805.
- MNXM1 + MNXM10 + MNXM728711 -> MNXM8 + MNXM728537 in the cytosol_6. MNXR135781_c6, no gene assigned.
- MNXM1 + MNXM731940 + MNXM728537 -> MNXM13 + MNXM740696 + MNXM3491 in the cytosol_6. MNXR135714_c6, encoded by HLX48_RS01735 or HLX48_RS02975 or HLX48_RS04795 or HLX48_RS07510 or HLX48_RS07685.
- MNXM1 + MNXM738702 + MNXM3491 -> MNXM5 + MNXM735183 in the cytosol_6. MNXR152668_c6, encoded by HLX48_RS09380.
- MNXM5 + MNXM602 -> MNXM1 + MNXM738702 + MNXM611 in the cytosol_6. MNXR104378_c6, encoded by HLX48_RS02275.
- MNXM1 + MNXM738702 + MNXM735438 + MNXM730484 -> H2O + MNXM5 + MNXM1103845 in the cytosol_6. MNXR145853_c6, encoded by HLX48_RS01130 or HLX48_RS01630 or HLX48_RS01780 or HLX48_RS04010 or HLX48_RS04220 or HLX48_RS04615 or HLX48_RS04805 or HLX48_RS08190 or HLX48_RS08755.
- MNXM8 + MNXM1103845 -> MNXM1 + MNXM10 + MNXM1174 in the cytosol_6. MNXR189056_c6, encoded by HLX48_RS01130 or HLX48_RS01630 or HLX48_RS01780 or HLX48_RS04010 or HLX48_RS04220 or HLX48_RS04615 or HLX48_RS04805 or HLX48_RS08190 or HLX48_RS08755.
- MNXM1 + MNXM10 + MNXM5961 -> MNXM8 + MNXM162372 in the cytosol_6. MNXR135783_c6, encoded by HLX48_RS00875 or HLX48_RS02405 or HLX48_RS04335 or HLX48_RS05570.
- MNXM1 + MNXM731940 + MNXM162372 -> MNXM13 + MNXM740696 + MNXM6840 in the cytosol_6. MNXR135715_c6, encoded by HLX48_RS01130 or HLX48_RS01630 or HLX48_RS01780 or HLX48_RS04010 or HLX48_RS04220 or HLX48_RS04615 or HLX48_RS04805 or HLX48_RS08190 or HLX48_RS08755.
- MNXM1 + MNXM738702 + MNXM6840 -> MNXM5 + MNXM6557 in the cytosol_6. MNXR94949_c6, encoded by HLX48_RS09380.
- MNXM5 + MNXM602 -> MNXM1 + MNXM738702 + MNXM114461 in the cytosol_6. MNXR134314_c6, encoded by ((HLX48_RS00340 or HLX48_RS00845 or HLX48_RS08855) and (HLX48_RS01130 or HLX48_RS01240 or HLX48_RS01630 or HLX48_RS01780 or HLX48_RS02135 or HLX48_RS02840 or HLX48_RS03110 or HLX48_RS03750 or HLX48_RS04010 or HLX48_RS04215 or HLX48_RS04220 or HLX48_RS04630 or HLX48_RS04610 or HLX48_RS04615 or HLX48_RS04625 or HLX48_RS04805 or HLX48_RS04810 or HLX48_RS05015 or HLX48_RS05680 or HLX48_RS08190 or HLX48_RS08360 or HLX48_RS08755 or HLX48_RS08870 or HLX48_RS08905 or HLX48_RS11130 or HLX48_RS11580 or HLX48_RS11865 or HLX48_RS12075 or HLX48_RS12415 or HLX48_RS12455 or HLX48_RS12920 or HLX48_RS13595 or HLX48_RS13870 or HLX48_RS14220) and (HLX48_RS03710 or HLX48_RS08860) and HLX48_RS09075 and HLX48_RS14520 and HLX48_RS14905) or HLX48_RS14240.
- MNXM1 + MNXM738702 + MNXM114461 -> MNXM5 + MNXM602 in the cytosol_6. MNXR134314_c6_r, encoded by HLX48_RS03475 or HLX48_RS09060.
- MNXM5 + MNXM730462 -> MNXM1 + MNXM738702 + MNXM730559 in the cytosol_6. MNXR145256_c6, encoded by HLX48_RS01130 or HLX48_RS01630 or HLX48_RS01780 or HLX48_RS04010 or HLX48_RS04220 or HLX48_RS04615 or HLX48_RS04805 or HLX48_RS04810 or HLX48_RS08190 or HLX48_RS08755 or HLX48_RS08905 or HLX48_RS12920.
- MNXM1 + MNXM738702 + MNXM735438 + MNXM730486 -> H2O + MNXM5 + MNXM1104088 in the cytosol_6. MNXR145851_c6, encoded by ((HLX48_RS00340 or HLX48_RS00845 or HLX48_RS08855) and (HLX48_RS01130 or HLX48_RS01240 or HLX48_RS01630 or HLX48_RS01780 or HLX48_RS02135 or HLX48_RS02840 or HLX48_RS03110 or HLX48_RS03750 or HLX48_RS04010 or HLX48_RS04215 or HLX48_RS04220 or HLX48_RS04630 or HLX48_RS04610 or HLX48_RS04615 or HLX48_RS04625 or HLX48_RS04805 or HLX48_RS04810 or HLX48_RS05015 or HLX48_RS05680 or HLX48_RS08190 or HLX48_RS08360 or HLX48_RS08755 or HLX48_RS08870 or HLX48_RS08905 or HLX48_RS11130 or HLX48_RS11580 or HLX48_RS11865 or HLX48_RS12075 or HLX48_RS12415 or HLX48_RS12455 or HLX48_RS12920 or HLX48_RS13595 or HLX48_RS13870 or HLX48_RS14220) and (HLX48_RS03710 or HLX48_RS08860) and HLX48_RS09075 and HLX48_RS14520 and HLX48_RS14905) or HLX48_RS14240.
- H2O + MNXM5 + MNXM473 -> MNXM1 + MNXM738702 + MNXM737266 in the cytosol_6. MNXR152945_c6, encoded by HLX48_RS12505 or HLX48_RS13955.
- 4 MNXM1 + MNXM726770 -> 4 MNXM13 + MNXM1322 in the cytosol_6. MNXR146717_c6, encoded by HLX48_RS04075 or HLX48_RS08690.
- MNXM1 + MNXM2588 -> MNXM13 + MNXM2328 in the cytosol_6. MNXR109366_c6, encoded by HLX48_RS01130 or HLX48_RS01630 or HLX48_RS01780 or HLX48_RS04010 or HLX48_RS04220 or HLX48_RS04615 or HLX48_RS04805 or HLX48_RS08190 or HLX48_RS08755 or HLX48_RS08905.
- MNXM1 + MNXM738702 + MNXM740100 -> MNXM5 + MNXM376 in the cytosol_6. MNXR109419_c6, no gene assigned.
- H2O + MNXM5 + MNXM457 -> 2 MNXM1 + MNXM738702 + MNXM289 in the cytosol_6. MNXR96238_c6, encoded by HLX48_RS03580 or HLX48_RS09515.
- H2O + MNXM1 + MNXM1545 -> MNXM13 + MNXM729302 + MNXM117 in the cytosol_6. MNXR134580_c6, encoded by HLX48_RS12585.
- MNXM3 + MNXM60 + MNXM117 -> MNXM1 + MNXM9 + MNXM40333 + MNXM1122 in the cytosol_6. MNXR105149_c6, encoded by HLX48_RS04100.
- MNXM1 + MNXM23 + MNXM739946 -> MNXM13 + MNXM622 in the cytosol_6. MNXR153417_c6, encoded by HLX48_RS13235.
- MNXM622 + MNXM1213 -> 2 H2O + MNXM1 + MNXM9 + MNXM454 in the cytosol_6. MNXR109875_c6, encoded by HLX48_RS11375.
- MNXM1 + MNXM738702 + MNXM727079 -> H2O + MNXM5 + MNXM734430 in the cytosol_6. MNXR110325_c6, encoded by HLX48_RS03805.
- MNXM5 + MNXM1118 -> MNXM1 + MNXM738702 + MNXM732881 in the cytosol_6. MNXR147597_c6, encoded by HLX48_RS03985 or HLX48_RS05015 or HLX48_RS06020 or HLX48_RS06730 or HLX48_RS08750 or HLX48_RS09450 or HLX48_RS13100.
- MNXM1 + MNXM738702 + MNXM3639 -> H2O + MNXM5 + MNXM114386 in the cytosol_6. MNXR110326_c6, encoded by HLX48_RS02410 and HLX48_RS05685.
- MNXM5 + MNXM1686 -> MNXM1 + MNXM738702 + MNXM518 in the cytosol_6. MNXR107662_c6, encoded by HLX48_RS01480 or HLX48_RS04125.
- MNXM1 + MNXM738702 + MNXM2221 -> H2O + MNXM5 + MNXM740627 in the cytosol_6. MNXR110394_c6, encoded by HLX48_RS07480.
- H2O + MNXM5 + MNXM479 -> 2 MNXM1 + MNXM738702 + MNXM735208 in the cytosol_6. MNXR95016_c6, no gene assigned.
- MNXM799 + MNXM1 + MNXM20 -> MNXM727528 + MNXM13 + MNXM23 in the cytosol_6. MNXR151576_c6, no gene assigned.
- MNXM23 + MNXM282 -> MNXM1105732 + MNXM434 in the cytosol_6. MNXR109738_c6, encoded by HLX48_RS03165 or HLX48_RS10615.
- MNXM1105732 + MNXM305 -> MNXM23 + MNXM732376 in the cytosol_6. MNXR134416_c6, encoded by HLX48_RS03545.
- MNXM1 + MNXM23 + MNXM159 -> MNXM13 + MNXM726902 in the cytosol_6. MNXR151587_c6, encoded by HLX48_RS14025.
- MNXM726902 -> MNXM1105131 in the cytosol_6. MNXR191966_c6, encoded by HLX48_RS01130 or HLX48_RS01630 or HLX48_RS04615 or HLX48_RS08190 or HLX48_RS08755 or HLX48_RS08905.
- MNXM1 + MNXM738702 + MNXM1105131 -> MNXM5 + MNXM1202 in the cytosol_6. MNXR188296_c6_r, encoded by HLX48_RS01130 or HLX48_RS01630 or HLX48_RS01780 or HLX48_RS04070 or HLX48_RS04220 or HLX48_RS04615 or HLX48_RS08190 or HLX48_RS08755 or HLX48_RS08905.
- MNXM5 + MNXM1202 -> MNXM1 + MNXM738702 + MNXM1105131 in the cytosol_6. MNXR188296_c6, encoded by HLX48_RS05520.
- MNXM1105131 -> MNXM726902 in the cytosol_6. MNXR191966_c6_r, encoded by HLX48_RS08870.
- MNXM1 + MNXM738702 + MNXM726902 -> MNXM5 + MNXM1202 in the cytosol_6. MNXR145320_c6, encoded by HLX48_RS04925 or HLX48_RS13895.
- MNXM1202 -> H2O + MNXM1103447 in the cytosol_6. MNXR190908_c6, encoded by HLX48_RS01130 or HLX48_RS01630 or HLX48_RS04615 or HLX48_RS08190 or HLX48_RS08755 or HLX48_RS08905.
- MNXM727276 + MNXM8 + MNXM1103447 -> MNXM10 + MNXM13 + MNXM1105985 in the cytosol_6. MNXR188589_c6, encoded by HLX48_RS01090.
- MNXM1 + MNXM10 + MNXM5958 -> MNXM8 + MNXM728703 in the cytosol_6. MNXR135787_c6, encoded by HLX48_RS00875 or HLX48_RS02405 or HLX48_RS04335 or HLX48_RS05570.
- MNXM728703 + MNXM732146 -> MNXM740696 + MNXM90511 in the cytosol_6. MNXR135729_c6, encoded by HLX48_RS00005.
- MNXM1104266 + MNXM740696 -> MNXM727276 + MNXM727677 in the cytosol_6. MNXR152849_c6, encoded by HLX48_RS00050 or HLX48_RS05660 or HLX48_RS09700 or HLX48_RS12780 or HLX48_RS13555.
- MNXM3 + MNXM727276 + MNXM458 -> MNXM1 + MNXM11 + MNXM728294 + MNXM1104300 in the cytosol_6. MNXR147173_c6, encoded by HLX48_RS07195.
- MNXM1 + MNXM738702 + MNXM1104300 -> MNXM5 + MNXM727276 + MNXM1017 in the cytosol_6. MNXR147171_c6_r, encoded by HLX48_RS04365 or HLX48_RS11580 or HLX48_RS13870.
- H2O + MNXM8 + MNXM1017 -> 2 MNXM1 + MNXM10 + MNXM458 in the cytosol_6. MNXR95755_c6, encoded by HLX48_RS05345 or HLX48_RS05660 or HLX48_RS05730.
- MNXM1 + MNXM10 + MNXM606 -> H2O + MNXM83 + MNXM8 in the cytosol_6. MNXR100874_c6, encoded by HLX48_RS04925 or HLX48_RS13895.
- MNXM83 -> MNXM132 in the cytosol_6. MNXR100796_c6, no gene assigned.
- H2O + MNXM8 + MNXM132 -> MNXM1 + MNXM10 + MNXM606 in the cytosol_6. MNXR97524_c6, no gene assigned.
- MNXM1 + MNXM10 + MNXM509 -> MNXM8 + MNXM223 in the cytosol_6. MNXR101863_c6, no gene assigned.
- MNXM737340 + MNXM223 -> MNXM25 + MNXM509 in the cytosol_6. MNXR99637_c6, encoded by HLX48_RS01615.
- MNXM25 + MNXM731831 -> MNXM737340 + MNXM5319 in the cytosol_6. MNXR146489_c6, encoded by HLX48_RS04365.
- MNXM737340 + MNXM558 -> MNXM2178 + MNXM25 in the cytosol_6. MNXR99639_c6, encoded by HLX48_RS00690 or HLX48_RS02525.
- MNXM2178 + MNXM66 -> MNXM77 + MNXM558 in the cytosol_6. MNXR99882_c6, encoded by HLX48_RS05685 and HLX48_RS06720 and HLX48_RS09265.
- MNXM1102072 + MNXM558 -> MNXM1 + MNXM1102167 + MNXM223 in the cytosol_6. MNXR190670_c6, encoded by HLX48_RS02110 or HLX48_RS02775 or HLX48_RS13800.
- MNXM1102167 + MNXM739345 -> MNXM1102072 + MNXM2152 in the cytosol_6. MNXR149828_c6_r, encoded by HLX48_RS01770 or HLX48_RS07055 or HLX48_RS09700 or HLX48_RS12780.
- MNXM1102072 + MNXM733034 -> MNXM1 + MNXM1102167 + MNXM2741 in the cytosol_6. MNXR146572_c6, encoded by HLX48_RS02885.
- MNXM1102167 + MNXM739987 -> MNXM1102072 + MNXM741386 in the cytosol_6. MNXR146260_c6_r, encoded by HLX48_RS10600 or HLX48_RS11220.
- MNXM1102072 + MNXM414 -> MNXM1 + MNXM1102167 + MNXM2152 in the cytosol_6. MNXR110922_c6, encoded by HLX48_RS02885.
- MNXM1102167 + MNXM92449 -> MNXM1102072 + MNXM92324 in the cytosol_6. MNXR108440_c6_r, encoded by HLX48_RS08280.
- MNXM1102072 + MNXM2152 -> MNXM1102167 + MNXM739345 in the cytosol_6. MNXR149828_c6, encoded by HLX48_RS05015.
- MNXM1102072 + MNXM92585 -> MNXM1 + MNXM1102167 + MNXM93814 in the cytosol_6. MNXR108154_c6, encoded by HLX48_RS05070 and HLX48_RS05075.
- MNXM1 + MNXM738702 + MNXM606 -> H2O + MNXM5 + MNXM132 in the cytosol_6. MNXR97525_c6, no gene assigned.
- MNXM132 -> MNXM83 in the cytosol_6. MNXR100796_c6_r, encoded by HLX48_RS01760.
- 7 MNXM83 + MNXM1102546 -> 7 MNXM1 + 7 MNXM11 + MNXM1137674 in the cytosol_6. MNXR195401_c6, encoded by HLX48_RS03805.
- H2O + MNXM1137674 -> 2 MNXM1 + MNXM9 + MNXM733032 in the cytosol_6. MNXR195399_c6, encoded by HLX48_RS04955.
- MNXM1 + MNXM731940 + MNXM727677 -> MNXM13 + MNXM727386 + MNXM740696 in the cytosol_6. MNXR145327_c6, encoded by HLX48_RS07020.
- MNXM1 + MNXM738702 + MNXM727386 -> MNXM5 + MNXM728726 in the cytosol_6. MNXR152672_c6_r, encoded by HLX48_RS04690 or HLX48_RS07055 or HLX48_RS09700 or HLX48_RS12135 or HLX48_RS12780.
- MNXM5 + MNXM736064 -> 2 MNXM1 + MNXM738702 + MNXM848 in the cytosol_6. MNXR100699_c6, no gene assigned.
- MNXM1 + MNXM738702 + MNXM728724 -> MNXM5 + MNXM728548 in the cytosol_6. MNXR149087_c6, encoded by HLX48_RS14025.
- H2O + MNXM5 + MNXM1401 -> 2 MNXM1 + MNXM738702 + MNXM645 in the cytosol_6. MNXR94839_c6, encoded by HLX48_RS01130 or HLX48_RS01780 or HLX48_RS04010 or HLX48_RS04220 or HLX48_RS04615 or HLX48_RS04805 or HLX48_RS08190 or HLX48_RS08755 or HLX48_RS08905 or HLX48_RS12920.
- MNXM1 + MNXM738702 + MNXM728591 -> MNXM5 + MNXM728540 in the cytosol_6. MNXR149069_c6, no gene assigned.
- MNXM5 + MNXM732651 -> MNXM1 + MNXM738702 + MNXM729361 in the cytosol_6. MNXR108148_c6, encoded by HLX48_RS11120.
- MNXM1 + MNXM738702 + MNXM728706 -> MNXM5 + MNXM728734 in the cytosol_6. MNXR148728_c6, encoded by HLX48_RS07185.
- 3 H2O + 4 MNXM5 + MNXM741486 -> 2 MNXM1 + 4 MNXM738702 + MNXM1157 in the cytosol_6. MNXR134373_c6, encoded by HLX48_RS00845 and HLX48_RS00850.
- 2 MNXM1 + 4 MNXM738702 + MNXM1157 -> 3 H2O + 4 MNXM5 + MNXM741486 in the cytosol_6. MNXR134373_c6_r, encoded by HLX48_RS00955 or HLX48_RS02400.
- MNXM5 + MNXM734 -> MNXM1 + MNXM738702 + MNXM1638 in the cytosol_6. MNXR100904_c6, encoded by HLX48_RS04935.
- MNXM1 + MNXM738702 + MNXM1638 -> MNXM5 + MNXM734 in the cytosol_6. MNXR100904_c6_r, encoded by (HLX48_RS01910 or HLX48_RS12750 or HLX48_RS14020) and HLX48_RS12745.
- 2 H2O + MNXM5 + MNXM848 -> MNXM1 + MNXM738702 + MNXM733010 in the cytosol_6. MNXR105368_c6, encoded by HLX48_RS03505.
- MNXM1 + MNXM738702 + MNXM728711 -> MNXM5 + MNXM728536 in the cytosol_6. MNXR149094_c6, encoded by HLX48_RS13800.
- MNXM5 + MNXM2673 -> MNXM1 + MNXM738702 + MNXM3794 in the cytosol_6. MNXR109042_c6, encoded by HLX48_RS02410 and HLX48_RS05685.
- MNXM1 + MNXM738702 + MNXM728708 -> MNXM5 + MNXM726235 in the cytosol_6. MNXR148949_c6, encoded by HLX48_RS02775 or HLX48_RS10870 or HLX48_RS13800.
- MNXM5 + MNXM730484 -> MNXM1 + MNXM738702 + MNXM728193 in the cytosol_6. MNXR146800_c6, encoded by HLX48_RS01130 or HLX48_RS01630 or HLX48_RS01780 or HLX48_RS04010 or HLX48_RS04220 or HLX48_RS04615 or HLX48_RS04805 or HLX48_RS08190 or HLX48_RS08755 or HLX48_RS08905 or HLX48_RS12920.
- MNXM1 + MNXM738702 + MNXM733433 -> MNXM5 + MNXM728618 in the cytosol_6. MNXR149077_c6, encoded by HLX48_RS09635 or HLX48_RS10870 or HLX48_RS13800.
- MNXM5 + MNXM730486 -> MNXM1 + MNXM738702 + MNXM727178 in the cytosol_6. MNXR146802_c6, encoded by ((HLX48_RS00340 or HLX48_RS00845 or HLX48_RS08855) and (HLX48_RS01130 or HLX48_RS01240 or HLX48_RS01630 or HLX48_RS01780 or HLX48_RS02135 or HLX48_RS02840 or HLX48_RS03110 or HLX48_RS03750 or HLX48_RS04010 or HLX48_RS04215 or HLX48_RS04220 or HLX48_RS04630 or HLX48_RS04610 or HLX48_RS04615 or HLX48_RS04625 or HLX48_RS04805 or HLX48_RS04810 or HLX48_RS05015 or HLX48_RS05680 or HLX48_RS08190 or HLX48_RS08360 or HLX48_RS08755 or HLX48_RS08870 or HLX48_RS08905 or HLX48_RS11130 or HLX48_RS11580 or HLX48_RS11865 or HLX48_RS12075 or HLX48_RS12415 or HLX48_RS12455 or HLX48_RS12920 or HLX48_RS13595 or HLX48_RS13870 or HLX48_RS14220) and (HLX48_RS03710 or HLX48_RS08860) and HLX48_RS09075 and HLX48_RS14520 and HLX48_RS14905) or HLX48_RS14240.
- MNXM1 + MNXM738702 + MNXM728716 -> MNXM5 + MNXM728621 in the cytosol_6. MNXR149059_c6, encoded by HLX48_RS00530 or HLX48_RS00305 or HLX48_RS00500 or HLX48_RS02715 or HLX48_RS02720 or HLX48_RS03895 or HLX48_RS06435 or HLX48_RS09075 or HLX48_RS10870 or HLX48_RS12000 or HLX48_RS13945.
- H2O + MNXM5 + MNXM1633 -> 2 MNXM1 + MNXM738702 + MNXM3473 in the cytosol_6. MNXR94841_c6, encoded by HLX48_RS02840 or HLX48_RS11865.
- 2 MNXM1 + 2 MNXM169 -> MNXM1108018 + 2 MNXM178 in the cytosol_6. MNXR100757_c6, no gene assigned.
- MNXM727276 + MNXM23 + 2 MNXM178 -> MNXM1 + MNXM1104266 + MNXM13 + 2 MNXM169 in the cytosol_6. MNXR135089_c6_r, encoded by HLX48_RS02275.
- MNXM1104266 + MNXM840 -> MNXM1 + MNXM727276 + MNXM2023 in the cytosol_6. MNXR110695_c6, encoded by HLX48_RS00015 or HLX48_RS02945.
- 2 MNXM1 + MNXM20 + MNXM37 + 2 MNXM169 -> 2 MNXM741173 + 2 MNXM178 in the cytosol_6. MNXR135025_c6, no gene assigned.
- MNXM741173 + MNXM817 -> MNXM730 + MNXM741175 in the cytosol_6. MNXR102221_c6, encoded by HLX48_RS07920.
- MNXM3 + MNXM730 -> MNXM40333 + MNXM1384 in the cytosol_6. MNXR95256_c6, encoded by HLX48_RS11830 and HLX48_RS11835.
- MNXM1 + MNXM738702 + MNXM1384 -> MNXM9 + MNXM5 + MNXM1062 in the cytosol_6. MNXR95530_c6_r, encoded by HLX48_RS01130 or HLX48_RS01630 or HLX48_RS01780 or HLX48_RS04010 or HLX48_RS04220 or HLX48_RS04615 or HLX48_RS04805 or HLX48_RS08190 or HLX48_RS08755 or HLX48_RS08905 or HLX48_RS12920.
- MNXM741173 + MNXM1062 -> MNXM20 + MNXM817 in the cytosol_6. MNXR95388_c6_r, encoded by HLX48_RS03805 or HLX48_RS10810.
- MNXM20 + MNXM76 -> MNXM741173 + MNXM153 in the cytosol_6. MNXR105000_c6, encoded by HLX48_RS02915.
- MNXM741173 + MNXM153 -> MNXM20 + MNXM76 in the cytosol_6. MNXR105000_c6_r, encoded by HLX48_RS02320.
- MNXM20 + MNXM738068 -> MNXM741173 + MNXM1214 in the cytosol_6. MNXR153293_c6, encoded by HLX48_RS00935 or HLX48_RS05240 or HLX48_RS05680 or HLX48_RS08870 or HLX48_RS11690 or HLX48_RS12455.
- MNXM741173 + MNXM1214 -> MNXM20 + MNXM738068 in the cytosol_6. MNXR153293_c6_r, encoded by HLX48_RS10810.
- MNXM20 + MNXM199 -> MNXM741173 + MNXM732866 in the cytosol_6. MNXR96230_c6, encoded by HLX48_RS09480.
- MNXM727276 + MNXM8 + MNXM732866 -> MNXM10 + MNXM13 + MNXM1104531 in the cytosol_6. MNXR188587_c6, encoded by HLX48_RS06915.
- MNXM1 + MNXM10 + MNXM232 -> MNXM8 + MNXM191 in the cytosol_6. MNXR101872_c6, encoded by HLX48_RS10180.
- H2O + MNXM8 + MNXM736417 -> 2 MNXM1 + MNXM10 + MNXM39 in the cytosol_6. MNXR95732_c6, encoded by HLX48_RS08755 or HLX48_RS12920.
- MNXM1 + MNXM10 + MNXM2178 -> MNXM8 + MNXM558 in the cytosol_6. MNXR101876_c6, encoded by HLX48_RS12560.
- 2 H2O + MNXM8 + MNXM1105060 -> MNXM1 + MNXM10 + MNXM741173 in the cytosol_6. MNXR102301_c6, encoded by HLX48_RS08755 or HLX48_RS12920.
- MNXM1 + MNXM10 + MNXM731831 -> MNXM8 + MNXM5319 in the cytosol_6. MNXR145759_c6, encoded by HLX48_RS10100.
- MNXM8 + MNXM89661 -> MNXM10 + MNXM13 + MNXM20 in the cytosol_6. MNXR100782_c6, encoded by HLX48_RS10810.
- MNXM1 + MNXM10 + MNXM1104717 -> MNXM8 + MNXM1103616 in the cytosol_6. MNXR151211_c6, encoded by HLX48_RS01530.
- H2O + MNXM8 + MNXM75 -> 2 MNXM1 + MNXM10 + MNXM26 in the cytosol_6. MNXR95749_c6, encoded by HLX48_RS01815.
- MNXM1 + MNXM10 + MNXM1108176 -> MNXM8 + MNXM1233 in the cytosol_6. MNXR192071_c6, no gene assigned.
- MNXM8 + MNXM1233 -> MNXM1 + MNXM10 + MNXM1108176 in the cytosol_6. MNXR192071_c6_r, encoded by HLX48_RS03805.
- MNXM1 + MNXM10 + MNXM2968 -> MNXM8 + MNXM10616 in the cytosol_6. MNXR111836_c6, encoded by HLX48_RS02645.
- MNXM8 + MNXM10616 -> MNXM1 + MNXM10 + MNXM2968 in the cytosol_6. MNXR111836_c6_r, encoded by HLX48_RS12500.
- MNXM1 + MNXM10 + MNXM738430 -> H2O + MNXM8 + MNXM739756 in the cytosol_6. MNXR145748_c6, encoded by HLX48_RS00875 or HLX48_RS02405 or HLX48_RS04335 or HLX48_RS05570.
- H2O + MNXM8 + MNXM172 -> 2 MNXM1 + MNXM10 + MNXM25 in the cytosol_6. MNXR104540_c6, no gene assigned.
- 2 MNXM1 + 2 MNXM10 + MNXM617 -> 2 MNXM8 + MNXM1103936 in the cytosol_6. MNXR104809_c6, encoded by HLX48_RS11005.
- MNXM8 + MNXM29 + MNXM1103936 -> MNXM10 + MNXM13 + MNXM729302 + MNXM1102150 in the cytosol_6. MNXR188141_c6, encoded by HLX48_RS02195.
- MNXM1 + MNXM10 + MNXM112 -> MNXM8 + MNXM1233 in the cytosol_6. MNXR173149_c6, encoded by HLX48_RS02275.
- MNXM5 + MNXM1233 -> MNXM1 + MNXM738702 + MNXM1108176 in the cytosol_6. MNXR191939_c6_r, encoded by HLX48_RS01130 or HLX48_RS01630 or HLX48_RS01780 or HLX48_RS04010 or HLX48_RS04220 or HLX48_RS04615 or HLX48_RS04805 or HLX48_RS08190 or HLX48_RS08755.
- MNXM1 + MNXM738702 + MNXM1108176 -> MNXM5 + MNXM1233 in the cytosol_6. MNXR191939_c6, encoded by HLX48_RS03985.
- MNXM8 + MNXM1233 -> MNXM1 + MNXM10 + MNXM112 in the cytosol_6. MNXR173149_c6_r, encoded by HLX48_RS02275.
- MNXM1 + MNXM10 + MNXM1108175 -> MNXM8 + MNXM1233 in the cytosol_6. MNXR192072_c6, encoded by HLX48_RS02275.
- MNXM8 + MNXM1233 -> MNXM1 + MNXM10 + MNXM1108175 in the cytosol_6. MNXR192072_c6_r, encoded by HLX48_RS02275.
- MNXM1 + MNXM10 + MNXM10331 -> MNXM8 + MNXM14287 in the cytosol_6. MNXR112661_c6, encoded by (HLX48_RS11445 or HLX48_RS12055) and HLX48_RS14560.
- H2O + MNXM8 + MNXM735171 -> MNXM1 + MNXM10 + MNXM20 + MNXM1106164 in the cytosol_6. MNXR188816_c6, encoded by HLX48_RS00775.
- MNXM1 + MNXM10 + MNXM745 -> H2O + MNXM8 + MNXM444 in the cytosol_6. MNXR177561_c6, encoded by HLX48_RS13225.
- MNXM8 + MNXM222 -> MNXM1 + MNXM10 + MNXM69 in the cytosol_6. MNXR100331_c6, encoded by HLX48_RS08350.
- MNXM1 + MNXM10 + MNXM17203 -> MNXM8 + MNXM8527 in the cytosol_6. MNXR182037_c6, encoded by HLX48_RS02195 or HLX48_RS04325.
- MNXM1102072 + MNXM8527 -> MNXM1 + MNXM1102167 + MNXM7517 in the cytosol_6. MNXR122713_c6, encoded by HLX48_RS13225.
- 6 MNXM1 + MNXM726339 + 6 MNXM169 -> 3 H2O + MNXM124865 + 6 MNXM178 in the cytosol_6. MNXR135077_c6, encoded by HLX48_RS14625.
- MNXM1 + MNXM5 + 2 MNXM169 -> MNXM738702 + 2 MNXM178 in the cytosol_6. MNXR99642_c6, encoded by HLX48_RS02410 and HLX48_RS05685.
- MNXM738702 + MNXM1218 -> MNXM5 + MNXM734080 in the cytosol_6. MNXR102540_c6, encoded by HLX48_RS11120.
- H2O + MNXM5 + MNXM4183 -> 2 MNXM1 + MNXM738702 + MNXM3287 in the cytosol_6. MNXR105380_c6, encoded by HLX48_RS02840 or HLX48_RS11865.
- H2O + MNXM1 + MNXM735438 + MNXM774 -> MNXM732620 + MNXM729302 + MNXM730326 in the cytosol_6. MNXR147252_c6, encoded by HLX48_RS01530.
- MNXM1 + MNXM738702 + MNXM729302 + MNXM20 -> H2O + MNXM5 + MNXM741173 in the cytosol_6. MNXR100086_c6_r, encoded by HLX48_RS03985 or HLX48_RS05015 or HLX48_RS06730 or HLX48_RS08750 or HLX48_RS09450 or HLX48_RS13100.
- H2O + MNXM5 + MNXM730543 -> 2 MNXM1 + MNXM738702 + MNXM730643 in the cytosol_6. MNXR94929_c6, encoded by HLX48_RS04480.
- MNXM1 + MNXM738702 + MNXM162559 -> MNXM5 + MNXM729096 in the cytosol_6. MNXR147292_c6, encoded by HLX48_RS09380.
- H2O + MNXM5 + MNXM831 -> 2 MNXM1 + MNXM738702 + MNXM2800 in the cytosol_6. MNXR109317_c6, encoded by HLX48_RS08355.
- MNXM1 + MNXM282 + MNXM741393 -> MNXM729066 + MNXM38125 in the cytosol_6. MNXR147394_c6, encoded by HLX48_RS03945 or HLX48_RS13845 or HLX48_RS14325.
- MNXM729066 + MNXM38125 -> MNXM1 + MNXM282 + MNXM741393 in the cytosol_6. MNXR147394_c6_r, encoded by HLX48_RS09270.
- MNXM1 + MNXM404 + MNXM1024 -> MNXM13 + MNXM730790 in the cytosol_6. MNXR152695_c6, encoded by HLX48_RS02415 and HLX48_RS05685.
- MNXM727276 + MNXM730790 -> MNXM1104535 + MNXM1277 in the cytosol_6. MNXR153366_c6_r, encoded by HLX48_RS01130 or HLX48_RS01630 or HLX48_RS01780 or HLX48_RS04220 or HLX48_RS04615 or HLX48_RS04805 or HLX48_RS08190 or HLX48_RS08755 or HLX48_RS08905 or HLX48_RS12920.
- MNXM1104535 + MNXM1277 -> MNXM727276 + MNXM730792 in the cytosol_6. MNXR190204_c6, encoded by HLX48_RS14220.
- MNXM3 + MNXM727276 + MNXM217 -> MNXM1 + MNXM11 + MNXM728294 + MNXM1104318 in the cytosol_6. MNXR190182_c6, encoded by HLX48_RS05810.
- MNXM1 + MNXM1104266 + MNXM1104318 -> MNXM727276 + MNXM735308 in the cytosol_6. MNXR109642_c6_r, encoded by HLX48_RS01130 or HLX48_RS01630 or HLX48_RS01780 or HLX48_RS04070 or HLX48_RS04220 or HLX48_RS04615 or HLX48_RS08190 or HLX48_RS08755 or HLX48_RS08905.
- MNXM3 + MNXM727276 + MNXM505 -> MNXM1 + MNXM11 + MNXM728294 + MNXM1102789 in the cytosol_6. MNXR190468_c6, encoded by HLX48_RS04215 or HLX48_RS04610 or HLX48_RS05220.
- MNXM1 + MNXM11 + MNXM728294 + MNXM741197 -> MNXM3 + MNXM741664 + MNXM90753 in the cytosol_6. MNXR146001_c6_r, encoded by HLX48_RS12570.
- MNXM3 + MNXM58 -> MNXM11 + MNXM1103086 in the cytosol_6. MNXR188820_c6, encoded by HLX48_RS09705 or HLX48_RS11875.
- 2 MNXM1 + MNXM11 + MNXM728294 + MNXM732984 -> MNXM3 + MNXM114 + MNXM90667 in the cytosol_6. MNXR146137_c6_r, encoded by HLX48_RS03160.
- MNXM114 + MNXM232 -> MNXM1 + MNXM1105060 + MNXM191 in the cytosol_6. MNXR137689_c6, encoded by HLX48_RS03805.
- MNXM1 + MNXM8 + 2 MNXM739110 -> MNXM10 + 2 MNXM739058 in the cytosol_6. MNXR146313_c6, no gene assigned.
- MNXM1 + MNXM10 + MNXM727389 -> MNXM8 + MNXM7517 in the cytosol_6. MNXR182050_c6, encoded by HLX48_RS00230 or HLX48_RS00235 or HLX48_RS06435 or HLX48_RS09725 or HLX48_RS10060 or HLX48_RS10055.
- MNXM737340 + MNXM7517 -> MNXM25 + MNXM727389 in the cytosol_6. MNXR153602_c6, no gene assigned.
- MNXM1104266 + MNXM25 -> MNXM26 + MNXM1104774 in the cytosol_6. MNXR188880_c6, encoded by HLX48_RS01130 or HLX48_RS01630 or HLX48_RS01780 or HLX48_RS04010 or HLX48_RS04220 or HLX48_RS04615 or HLX48_RS04805 or HLX48_RS08190 or HLX48_RS08755 or HLX48_RS08905 or HLX48_RS12920.
- MNXM1104774 + MNXM731593 -> MNXM25 + MNXM1104235 in the cytosol_6. MNXR107306_c6, encoded by HLX48_RS01130 or HLX48_RS01630 or HLX48_RS01780 or HLX48_RS04010 or HLX48_RS04220 or HLX48_RS04615 or HLX48_RS04805 or HLX48_RS08190 or HLX48_RS08755 or HLX48_RS08905.
- MNXM1104235 -> H2O + MNXM1137668 in the cytosol_6. MNXR195397_c6, encoded by HLX48_RS03805 or HLX48_RS11005.
- MNXM25 + MNXM1104235 -> MNXM1104774 + MNXM731593 in the cytosol_6. MNXR107306_c6_r, encoded by HLX48_RS10110.
- MNXM1104774 + MNXM1277 -> MNXM727276 + MNXM735017 in the cytosol_6. MNXR152934_c6, encoded by HLX48_RS01130 or HLX48_RS01630 or HLX48_RS01780 or HLX48_RS04010 or HLX48_RS04220 or HLX48_RS04615 or HLX48_RS04805 or HLX48_RS08190 or HLX48_RS08755 or HLX48_RS08905.
- MNXM3 + MNXM727276 + MNXM726800 -> MNXM1 + MNXM11 + MNXM728294 + MNXM443 in the cytosol_6. MNXR96446_c6, encoded by HLX48_RS04075 or HLX48_RS08690.
- 2 MNXM1 + MNXM11 + MNXM728294 + MNXM741353 -> MNXM3 + MNXM737787 + MNXM91028 in the cytosol_6. MNXR146418_c6_r, encoded by HLX48_RS00470 and HLX48_RS00475.
- H2O + 2 MNXM3 + MNXM37 + MNXM60 -> 2 MNXM1 + MNXM9 + 2 MNXM40333 + MNXM741173 + MNXM138 in the cytosol_6. MNXR96485_c6, encoded by HLX48_RS00695 or HLX48_RS12495.
- MNXM138 + MNXM741175 -> MNXM1 + MNXM9 + MNXM732471 in the cytosol_6. MNXR102137_c6, no gene assigned.
- MNXM1 + MNXM1108037 -> MNXM13 + MNXM115 in the cytosol_6. MNXR192021_c6, encoded by HLX48_RS09270.
- H2O + MNXM1 + MNXM726964 -> MNXM23 + MNXM729302 + MNXM96537 in the cytosol_6. MNXR147928_c6, encoded by HLX48_RS11095.
- MNXM23 + MNXM739527 -> MNXM1105732 + MNXM1037 in the cytosol_6. MNXR96038_c6, encoded by HLX48_RS03805.
- MNXM1105732 + MNXM1037 -> MNXM23 + MNXM739527 in the cytosol_6. MNXR96038_c6_r, encoded by HLX48_RS11205.
- 2 MNXM23 -> MNXM2196 in the cytosol_6. MNXR106336_c6_r, encoded by HLX48_RS11360.
- MNXM2196 -> 2 MNXM23 in the cytosol_6. MNXR106336_c6, encoded by (HLX48_RS02860 or HLX48_RS09345) and HLX48_RS05145.
- MNXM23 + MNXM741173 -> MNXM20 + MNXM1105732 in the cytosol_6. MNXR95698_c6_r, encoded by HLX48_RS02840.
- MNXM3 + MNXM1105732 + MNXM89576 -> MNXM1 + MNXM11 + MNXM728294 + MNXM741305 in the cytosol_6. MNXR147981_c6, encoded by HLX48_RS10600 or HLX48_RS11220.
- 2 MNXM1 + MNXM11 + MNXM728294 + MNXM741236 -> MNXM3 + MNXM142 + MNXM90883 in the cytosol_6. MNXR146548_c6_r, encoded by HLX48_RS09995 or HLX48_RS13170.
- MNXM142 -> MNXM729302 + MNXM159 in the cytosol_6. MNXR104714_c6, encoded by HLX48_RS12500.
- MNXM729302 + MNXM159 + MNXM1093360 -> H2O + MNXM1676 in the cytosol_6. MNXR109104_c6_r, encoded by HLX48_RS01130 or HLX48_RS01630 or HLX48_RS01780 or HLX48_RS04010 or HLX48_RS04220 or HLX48_RS04615 or HLX48_RS04805 or HLX48_RS08190 or HLX48_RS08755 or HLX48_RS08905 or HLX48_RS12920.
- H2O + MNXM1676 -> MNXM729302 + MNXM159 + MNXM1093360 in the cytosol_6. MNXR109104_c6, encoded by HLX48_RS01130 or HLX48_RS01630 or HLX48_RS01780 or HLX48_RS04010 or HLX48_RS04220 or HLX48_RS04615 or HLX48_RS04805 or HLX48_RS08190 or HLX48_RS08755 or HLX48_RS08905 or HLX48_RS12920.
- MNXM729302 + MNXM159 + MNXM732923 -> H2O + MNXM731932 in the cytosol_6. MNXR104315_c6_r, encoded by HLX48_RS03145.
- H2O + MNXM731932 -> MNXM729302 + MNXM159 + MNXM732923 in the cytosol_6. MNXR104315_c6, encoded by HLX48_RS01130 or HLX48_RS01630 or HLX48_RS01780 or HLX48_RS04010 or HLX48_RS04220 or HLX48_RS04615 or HLX48_RS04805 or HLX48_RS08190 or HLX48_RS08755 or HLX48_RS08905 or HLX48_RS12920.